formaldehyde assimilation II (assimilatory RuMP Cycle) in an organism or community that the file does not name
Subsystem of R_intestinalis_L182 (cumbof/muODE), a genome-scale metabolic model of an organism or community that the file does not name. It holds 23 reactions and 5 genes.

1. D-Ribulose-5-phosphate 3-epimerase, EC 5.1.3.1
   D-Ribulose5-phosphate <=> D-Xylulose5-phosphate  (cytosol)
   Genes: LR027880_1_1382

2. ATP:Sedoheptulose 7-phosphate 1-phosphotransferase, EC 2.7.1.11
   ATP + Sedoheptulose7-phosphate => H+ + ADP + Sedoheptulose 1,7-bisphosphate  (cytosol)
   Genes: LR027880_1_1093 or LR027880_1_149

3. Sedoheptulose 1,7-bisphosphate D-glyceraldehyde-3-phosphate-lyase, EC 4.1.2.13
   Sedoheptulose 1,7-bisphosphate <=> Glycerone-phosphate + D-Erythrose4-phosphate  (cytosol)
   Genes: LR027880_1_568

4. D-fructose-1,6-bisphosphate D-glyceraldehyde-3-phosphate-lyase (glycerone-phosphate-forming), EC 4.1.2.13
   D-fructose-1,6-bisphosphate <=> Glycerone-phosphate + Glyceraldehyde3-phosphate  (cytosol)
   Genes: LR027880_1_568

5. D-Fructose 1-phosphate D-glyceraldehyde-3-phosphate-lyase, EC 4.1.2.13
   D-fructose-1-phosphate <=> Glycerone-phosphate + D-Glyceraldehyde  (cytosol)
   Genes: LR027880_1_568

6. beta-D-fructose-1,6-bisphosphate D-glyceraldehyde-3-phosphate-lyase (glycerone-phosphate-forming), EC 4.1.2.13
   1,6-di-O-phosphonato-beta-D-fructofuranose <=> Glycerone-phosphate + Glyceraldehyde3-phosphate  (cytosol)
   Genes: LR027880_1_568

7. sedoheptulose-7-phosphate:D-glyceraldehyde-3-phosphate glyceronetransferase, EC 2.2.1.2
   Glyceraldehyde3-phosphate + Sedoheptulose7-phosphate <=> D-fructose-6-phosphate + D-Erythrose4-phosphate  (cytosol)
   Genes: LR027880_1_1266

8. ATP:D-fructose-6-phosphate 1-phosphotransferase, EC 2.7.1.11
   ATP + D-fructose-6-phosphate => H+ + ADP + D-fructose-1,6-bisphosphate  (cytosol)
   Genes: LR027880_1_1093 or LR027880_1_149

9. CTP:D-fructose-6-phosphate 1-phosphotransferase, EC 2.7.1.11
   CTP + D-fructose-6-phosphate => H+ + CDP + D-fructose-1,6-bisphosphate  (cytosol)
   Genes: LR027880_1_1093 or LR027880_1_149

10. UTP:D-fructose-6-phosphate 1-phosphotransferase, EC 2.7.1.11
   UTP + D-fructose-6-phosphate => H+ + UDP + D-fructose-1,6-bisphosphate  (cytosol)
   Genes: LR027880_1_1093 or LR027880_1_149

11. ITP:D-fructose-6-phosphate 1-phosphotransferase, EC 2.7.1.11
   ITP + D-fructose-6-phosphate => H+ + IDP + D-fructose-1,6-bisphosphate  (cytosol)
   Genes: LR027880_1_1093 or LR027880_1_149

12. CTP:Sedoheptulose 7-phosphate 1-phosphotransferase, EC 2.7.1.11
   CTP + Sedoheptulose7-phosphate => H+ + CDP + Sedoheptulose 1,7-bisphosphate  (cytosol)
   Genes: LR027880_1_1093 or LR027880_1_149

13. UTP:Sedoheptulose 7-phosphate 1-phosphotransferase, EC 2.7.1.11
   UTP + Sedoheptulose7-phosphate => H+ + UDP + Sedoheptulose 1,7-bisphosphate  (cytosol)
   Genes: LR027880_1_1093 or LR027880_1_149

14. ITP:Sedoheptulose 7-phosphate 1-phosphotransferase, EC 2.7.1.11
   ITP + Sedoheptulose7-phosphate => H+ + IDP + Sedoheptulose 1,7-bisphosphate  (cytosol)
   Genes: LR027880_1_1093 or LR027880_1_149

15. ATP:D-tagatose-6-phosphate 1-phosphotransferase, EC 2.7.1.11
   ATP + D-Tagatose 6-phosphate => H+ + ADP + D-Tagatose 1,6-biphosphate  (cytosol)
   Genes: LR027880_1_1093 or LR027880_1_149

16. CTP:D-Tagatose 6-phosphate 1-phosphotransferase, EC 2.7.1.11
   CTP + D-Tagatose 6-phosphate => H+ + CDP + D-Tagatose 1,6-biphosphate  (cytosol)
   Genes: LR027880_1_1093 or LR027880_1_149

17. UTP:D-Tagatose 6-phosphate 1-phosphotransferase, EC 2.7.1.11
   UTP + D-Tagatose 6-phosphate => H+ + UDP + D-Tagatose 1,6-biphosphate  (cytosol)
   Genes: LR027880_1_1093 or LR027880_1_149

18. ITP:D-Tagatose 6-phosphate 1-phosphotransferase, EC 2.7.1.11
   ITP + D-Tagatose 6-phosphate => H+ + IDP + D-Tagatose 1,6-biphosphate  (cytosol)
   Genes: LR027880_1_1093 or LR027880_1_149

19. CTP:D-fructose-6-phosphate 1-phosphotransferase, EC 2.7.1.11
   CTP + 6-O-phosphonato-beta-D-fructofuranose => H+ + CDP + 1,6-di-O-phosphonato-beta-D-fructofuranose  (cytosol)
   Genes: LR027880_1_1093 or LR027880_1_149

20. UTP:D-fructose-6-phosphate 1-phosphotransferase, EC 2.7.1.11
   UTP + 6-O-phosphonato-beta-D-fructofuranose => H+ + UDP + 1,6-di-O-phosphonato-beta-D-fructofuranose  (cytosol)
   Genes: LR027880_1_1093 or LR027880_1_149

21. ITP:D-fructose-6-phosphate 1-phosphotransferase, EC 2.7.1.11
   ITP + 6-O-phosphonato-beta-D-fructofuranose => H+ + IDP + 1,6-di-O-phosphonato-beta-D-fructofuranose  (cytosol)
   Genes: LR027880_1_1093 or LR027880_1_149

22. ATP:D-fructose-6-phosphate 1-phosphotransferase, EC 2.7.1.11
   ATP + 6-O-phosphonato-beta-D-fructofuranose => H+ + ADP + 1,6-di-O-phosphonato-beta-D-fructofuranose  (cytosol)
   Genes: LR027880_1_1093 or LR027880_1_149

23. Ribulose Phosphate 3 Epimerase, EC 5.1.3.1
   L-ribulose-5-phosphate <=> L-Xylulose 5-phosphate  (cytosol)
   Genes: LR027880_1_1382

Genes: LR027880_1_1093, LR027880_1_149, LR027880_1_568, LR027880_1_1382, LR027880_1_1266